# Terpenoid backbone biosynthesis - Listeria ivanovii subsp. londoniensis WSLC 30167
KEGG pathway lia00900
Organism: Listeria ivanovii subsp. londoniensis WSLC 30167 (Prokaryotes > Bacteria > Bacilli > Listeria)
Projected from a reference pathway through KEGG orthologs, so not all of it need apply to this organism.
Class: Metabolism > Metabolism of terpenoids and polyketides

[C10-C20 isoprenoid biosynthesis, bacteria (module M00364, complete in this genome)]
Step 1: Dimethylallyl diphosphate + Isopentenyl diphosphate => Geranyl diphosphate. Dimethylallyl diphosphate + Isopentenyl diphosphate <=> Diphosphate + Geranyl diphosphate (R01658, EC 2.5.1.1). Catalysed by geranylgeranyl diphosphate synthase, type II: JL58_07080.
Step 2: Geranyl diphosphate + Isopentenyl diphosphate => trans,trans-Farnesyl diphosphate. Geranyl diphosphate + Isopentenyl diphosphate <=> Diphosphate + trans,trans-Farnesyl diphosphate (R02003, EC 2.5.1.10). Catalysed by geranylgeranyl diphosphate synthase, type II: JL58_07080.
Step 3: trans,trans-Farnesyl diphosphate + Isopentenyl diphosphate => Geranylgeranyl diphosphate. trans,trans-Farnesyl diphosphate + Isopentenyl diphosphate <=> Diphosphate + Geranylgeranyl diphosphate (R02061, EC 2.5.1.29). Catalysed by geranylgeranyl diphosphate synthase, type II: JL58_07080.

[C5 isoprenoid biosynthesis, mevalonate pathway (module M00095, partly present)]
Step 1: Acetyl-CoA <=> Acetoacetyl-CoA. 2 Acetyl-CoA <=> CoA + Acetoacetyl-CoA (R00238, EC 2.3.1.9). Catalysed by acetyl-CoA C-acetyltransferase: JL58_07425.
Step 2: Acetoacetyl-CoA + Acetyl-CoA => (S)-3-Hydroxy-3-methylglutaryl-CoA. (S)-3-Hydroxy-3-methylglutaryl-CoA + CoA <=> Acetyl-CoA + H2O + Acetoacetyl-CoA (R01978, EC 2.3.3.10). Catalysed by hydroxymethylglutaryl-CoA synthase: JL58_07430.
Step 3: (S)-3-Hydroxy-3-methylglutaryl-CoA => (R)-Mevalonate. Reaction R02082. No gene is listed for this step.
Step 4: (R)-Mevalonate => (R)-5-Phosphomevalonate. ATP + (R)-Mevalonate <=> ADP + (R)-5-Phosphomevalonate (R02245, EC 2.7.1.36). Catalysed by mevalonate kinase: JL58_00235.
Step 5: (R)-5-Phosphomevalonate => (R)-5-Diphosphomevalonate. ATP + (R)-5-Phosphomevalonate <=> ADP + (R)-5-Diphosphomevalonate (R03245, EC 2.7.4.2). Catalysed by phosphomevalonate kinase: JL58_00245.
Step 6: (R)-5-Diphosphomevalonate => Isopentenyl diphosphate. ATP + (R)-5-Diphosphomevalonate <=> ADP + Orthophosphate + Isopentenyl diphosphate + CO2 (R01121, EC 4.1.1.33). Catalysed by diphosphomevalonate decarboxylase: JL58_00240.
Step 7: Isopentenyl diphosphate <=> Dimethylallyl diphosphate (R01123, EC 5.3.3.2). Catalysed by isopentenyl-diphosphate Delta-isomerase: JL58_07180.

[C5 isoprenoid biosynthesis, non-mevalonate pathway (module M00096, partly present)]
Step 1: D-Glyceraldehyde 3-phosphate + Pyruvate <=> 1-Deoxy-D-xylulose 5-phosphate. Pyruvate + D-Glyceraldehyde 3-phosphate <=> 1-Deoxy-D-xylulose 5-phosphate + CO2 (R05636, EC 2.2.1.7). Catalysed by 1-deoxy-D-xylulose-5-phosphate synthase: JL58_07090.
Step 2: 1-Deoxy-D-xylulose 5-phosphate => 2-C-Methyl-D-erythritol 4-phosphate. 2-C-Methyl-D-erythritol 4-phosphate + NADP+ <=> 1-Deoxy-D-xylulose 5-phosphate + NADPH + H+ (R05688, EC 1.1.1.267). Catalysed by 1-deoxy-D-xylulose-5-phosphate reductoisomerase: JL58_06850.
Step 3: 2-C-Methyl-D-erythritol 4-phosphate => 4-(Cytidine 5'-diphospho)-2-C-methyl-D-erythritol. 2-C-Methyl-D-erythritol 4-phosphate + CTP <=> 4-(Cytidine 5'-diphospho)-2-C-methyl-D-erythritol + Diphosphate (R05633, EC 2.7.7.60). Catalysed by 2-C-methyl-D-erythritol 4-phosphate cytidylyltransferase: JL58_01305.
Step 4: 4-(Cytidine 5'-diphospho)-2-C-methyl-D-erythritol => 2-Phospho-4-(cytidine 5'-diphospho)-2-C-methyl-D-erythritol. 4-(Cytidine 5'-diphospho)-2-C-methyl-D-erythritol + ATP <=> 2-Phospho-4-(cytidine 5'-diphospho)-2-C-methyl-D-erythritol + ADP (R05634, EC 2.7.1.148). Catalysed by 4-diphosphocytidyl-2-C-methyl-D-erythritol kinase: ipk (JL58_01005).
Step 5: 2-Phospho-4-(cytidine 5'-diphospho)-2-C-methyl-D-erythritol => 2-C-Methyl-D-erythritol 2,4-cyclodiphosphate. Reaction R05637. No gene is listed for this step.
Step 6: 2-C-Methyl-D-erythritol 2,4-cyclodiphosphate => 1-Hydroxy-2-methyl-2-butenyl 4-diphosphate. Reaction R08689 or R10859. No gene is listed for this step.
Step 7: 1-Hydroxy-2-methyl-2-butenyl 4-diphosphate => Isopentenyl diphosphate. Reaction R05884. No gene is listed for this step.
Step 8: Isopentenyl diphosphate <=> Dimethylallyl diphosphate. Reaction R01123 (JL58_07180), as in step 7 of module M00095.

[Further reactions]
- (S)-3-Hydroxy-3-methylglutaryl-CoA <=> (R)-Mevalonate. (R)-Mevalonate + CoA + 2 NAD+ <=> (S)-3-Hydroxy-3-methylglutaryl-CoA + 2 NADH + 2 H+ (R02081, EC 1.1.1.88). Catalysed by hydroxymethylglutaryl-CoA reductase: JL58_04305.
- trans,trans-Farnesyl diphosphate => di-trans,poly-cis-Undecaprenyl diphosphate. trans,trans-Farnesyl diphosphate + 8 Isopentenyl diphosphate <=> di-trans,poly-cis-Undecaprenyl diphosphate + 8 Diphosphate (R06447, EC 2.5.1.31). Catalysed by undecaprenyl diphosphate synthase: JL58_06840.
- trans,trans-Farnesyl diphosphate => all-trans-Heptaprenyl diphosphate. trans,trans-Farnesyl diphosphate + 4 Isopentenyl diphosphate <=> all-trans-Heptaprenyl diphosphate + 4 Diphosphate (R09247, EC 2.5.1.30). Catalysed by heptaprenyl diphosphate synthase component 1: JL58_10275; heptaprenyl diphosphate synthase component 2: JL58_10265.

[Modules complete in this genome]
- C10-C20 isoprenoid biosynthesis, bacteria (M00364)
